NceranaeBRL01 (maureencarey/paradigm): Exchange and demand reactions
Organism: an organism or community that the file does not name
126 reactions.

Boundary reactions, cytosol, both ways: lipid.

Boundary reactions, extracellular space, both ways: L-Arabinose; Coprogen; Copper; L-Cysteine; Dodecanoate (n-C12:0); Phosphoethanolamine KDO(2)-lipid (A); Iron (Fe3+); Fe(III)dicitrate; Ferrichrome; Fe-enterobactin; Hydrogen peroxide; Potassium; Maltotriose; Maltotetraose; Sodium; (O16 antigen)x4 core oligosaccharide lipid A; Protoheme C34H30FeN4O4; Tetradecanoate (n-C14:0); Zinc; H+; Aerobactin; Cold adapted KDO(2)-lipid (A); Core oligosaccharide lipid A diphosphate; Fe(III)hydroxamate; Reduced glutathione; Maltohexaose; Maltopentaose; Magnesium; Manganese; Molybdate; Octadecenoate (n-C18:1); Sulfate; Trehalose; KDO(2)-lipid IV(A); H2O; Ergosterol; Hexadecanoate (n-C16:0); Hexadecenoate (n-C16:1); Octadecanoate (n-C18:0); L-Glutamate; Maltose; Zymosterol; D-Glucose; D-Xylose; Thiosulfate; Calcium; L-Arginine; D-Galactose; Fe2+; Cys Gly; Nickel; Phosphatidylethanolamine (18:0/18:2(9Z,12Z)); Phosphatidylethanolamine (18:1(11Z)/18:2(9Z,12Z)); Phosphatidylethanolamine (18:1(11Z)/18:3(5Z,9Z,12Z)); Phosphatidylethanolamine (18:1(9Z)/18:1(9Z)); Phosphatidylethanolamine (18:1(9Z)/18:4(5Z,9Z,12Z,15Z)); Phosphatidylglycerophosphate (1-(11Z)-octadecenoyl,2-hexadecanoyl, 18:1(11Z)/16:0); Cadmium; Decanoate (n-C10:0); (enterobacterial common antigen)x4 core oligosaccharide lipid A; Generic ferrioxamine-Fe-III; Mercury charged 2; Hexanoate (n-C6:0); Core oligosaccharide lipid A; KDO(2)-lipid (A); Octanoate (n-C8:0); Fecosterol; Salmochelin-S2-Fe-III; Salmochelin-S4-Fe-III; 1' Phosphoethanolamin lipidIVa; 1-Phosphatidyl-D-myo-inositol (1-(9Z)-octadecenoyl,2-hexadecanoyl, 18:1(9Z)/16:0); Phosphatidylethanolamine (18:0/18:1(9Z)); Phosphatidylethanolamine (18:1(9Z)/18:2(9Z,12Z)); Phosphatidylglycerol (1-(11Z)-octadecenoyl,2-hexadecanoyl, 18:1(11Z)/16:0); Phosphatidylglycerol (1-(9Z)-octadecenoyl,2-hexadecanoyl, 18:1(9Z)/16:0); Phosphatidylglycerophosphate (1-(9Z)-octadecenoyl,2-hexadecanoyl, 18:1(9Z)/16:0); Ferrichrome C24H38FeN9O11; Oxidized glutathione; Tetradecenoate (n-C14:1); 4-Amino-4-deoxy-L-arabinose modified core oligosaccharide lipid A; Ferric 2,3-dihydroxybenzoylserine; Episterol; Co2+; Phosphatidylethanolamine (18:0/18:3(5Z,9Z,12Z)); Phosphatidylethanolamine (18:0/18:4(5Z,9Z,12Z,15Z)); Phosphatidylethanolamine (18:1(11Z)/18:1(9Z)); Phosphatidylethanolamine (18:1(11Z)/18:4(5Z,9Z,12Z,15Z)); Phosphatidylethanolamine (18:2(9Z,12Z)/18:3(5Z,9Z,12Z)); 1,4-alpha-D-glucan; Lanosterol; 1-Phosphatidyl-D-myo-inositol (1-(11Z)-octadecenoyl,2-hexadecanoyl, 18:1(11Z)/16:0); Phosphatidylethanolamine (18:1(9Z)/18:3(5Z,9Z,12Z)); 1,2-ditetradecanoyl-sn-glycerol 3-phosphate; 1,2-dihexadecanoyl-sn-glycerol 3-phosphate; Phosphatidylethanolamine (ditetradecanoyl, n-C14:0); Phosphatidylglycerol (dihexadecanoyl, n-C16:0); Phosphatidylglycerophosphate (didodecanoyl, n-C12:0); Phosphatidylglycerophosphate (ditetradec-7-enoyl, n-C14:1); 1,2-didodecanoyl-sn-glycerol 3-phosphate; 1,2-dioctadecanoyl-sn-glycerol 3-phosphate; 1,2-dioctadec-11-enoyl-sn-glycerol 3-phosphate; Phosphatidylethanolamine (didodecanoyl, n-C12:0); Phosphatidylethanolamine (dioctadecanoyl, n-C18:0); Phosphatidylethanolamine (dioctadec-11-enoyl, n-C18:1); Phosphatidylglycerol (ditetradec-7-enoyl, n-C14:1); Phosphatidylglycerol (dioctadecanoyl, n-C18:0); Phosphatidylglycerophosphate (ditetradecanoyl, n-C14:0); 1,2-ditetradec-7-enoyl-sn-glycerol 3-phosphate; Heptosyl-glucosyl-heptosyl-heptosyl-kdo2-lipidA; Heptosyl-glucosyl-heptosyl-heptosyl-kdo2-lipidA (glucosediamine); Periplasmic lipid A binding protein; 1' Phosphoethanolamin lipidIVa; Phosphatidylethanolamine (dihexadecanoyl, n-C16:0); Phosphatidylethanolamine (dihexadec-9enoyl, n-C16:1); Phosphatidylglycerol (didodecanoyl, n-C12:0); Phosphatidylglycerol (ditetradecanoyl, n-C14:0); Phosphatidylglycerol (dioctadec-11-enoyl, n-C18:1); Phosphatidylglycerophosphate (dihexadec-9-enoyl, n-C16:1); Phosphatidylglycerophosphate (dioctadecanoyl, n-C18:0); 1,2-dihexadec-9-enoyl-sn-glycerol 3-phosphate; Phosphatidylethanolamine (ditetradec-7-enoyl, n-C14:1); Phosphatidylglycerol (dihexadec-9-enoyl, n-C16:1); Phosphatidylglycerophosphate (dihexadecanoyl, n-C16:0); Phosphatidylglycerophosphate (dioctadec-11-enoyl, n-C18:1).

Boundary reactions, extracellular, both ways: protein.